One subsystem of Path2Models BMID000000140462, a genome-scale metabolic model of Mycoplasma haemocanis (strain Illinois): 2 reactions and 1 gene.
The model assigns no subsystems; reactions are grouped by the KEGG pathway of their KEGG reaction, so a group may be only a fragment of its pathway. Arrows are two-way because the pipeline did not curate directions.

reaction | equation | compartment | EC | gene rule | PMID
5,10-Methylenetetrahydrofolate:glycine hydroxymethyltransferase | (6R)-5,10-methylenetetrahydrofolate + H2O + glycine <=> L-serine + (6S)-5,6,7,8-tetrahydrofolate | intracellular | 2.1.2.1 | MHC_00450 | -
L-Serine:glyoxylate aminotransferase | L-serine + glyoxylate <=> glycine + 3-hydroxypyruvate | intracellular | 2.6.1.45 | MHC_00450 | -

Subsystem: Glyoxylate and dicarboxylate metabolism